Purine synthesis in Escherichia coli EC1869
Subsystem of AGORA2 Escherichia coli EC1869, a genome-scale metabolic model of Escherichia coli EC1869, version 2.01. It holds 13 reactions and 13 genes.

- N6-(1,2-Dicarboxyethyl)-AMP <-> AMP + Fumarate in the cytosol. adenylsuccinate lyase (EC 4.3.2.2), encoded by (WP_000423729.1 or ECEC1869_RS17595) or (WP_000423729.1 or ECEC1869_RS17595). Rhea 16856; KEGG R01083; MetaNetX MNXR95493.
- (S)-2-[5-Amino-1-(5-phospho-D-ribosyl)imidazole-4-carboxamido]succinate <-> 5-Amino-1-(5-Phospho-D-ribosyl)imidazole-4-carboxamide + Fumarate in the cytosol. adenylosuccinate lyase (EC 4.3.2.2), encoded by (ECEC1869_RS17595 or WP_000423729.1) or (ECEC1869_RS17595 or WP_000423729.1). MetaNetX MNXR95494.
- 10-Formyltetrahydrofolate + 5-Amino-1-(5-Phospho-D-ribosyl)imidazole-4-carboxamide <-> 5-Formamido-1-(5-phospho-D-ribosyl)imidazole-4-carboxamide + 5,6,7,8-Tetrahydrofolate in the cytosol. Phosphoribosylaminoimidazolecarboxamide Formyltransferase (EC 2.1.2.3), encoded by 1005553.3.5064_12.peg. Rhea 22195; KEGG R04560; MetaNetX MNXR95639.
- H2O + IMP <-> 5-Formamido-1-(5-phospho-D-ribosyl)imidazole-4-carboxamide in the cytosol. IMP Cyclohydrolase (EC 2.1.2.3, 3.5.4.10), encoded by 1005553.3.5064_12.peg. Rhea 18448; KEGG R01127; MetaNetX MNXR100783.
- L-glutamine + H2O + 5-Phospho-alpha-D-ribose 1-diphosphate -> L-glutamate + Diphosphate + 5-Phospho-beta-D-ribosylamine in the cytosol. Glutamine Phosphoribosyldiphosphate Amidotransferase (EC 2.4.2.14), encoded by 1005553.3.3155.peg. Rhea 14908; KEGG R01072; MetaNetX MNXR100287.
- ATP + Glycine + 5-Phospho-beta-D-ribosylamine -> ADP + N1-(5-Phospho-D-ribosyl)glycinamide + H+ + phosphate in the cytosol. phosphoribosylglycinamide synthetase (EC 6.3.4.13), encoded by 1005553.3.5063.peg. MetaNetX MNXR69784.
- 10-Formyltetrahydrofolate + N1-(5-Phospho-D-ribosyl)glycinamide -> N2-Formyl-N1-(5-phospho-D-ribosyl)glycinamide + H+ + 5,6,7,8-Tetrahydrofolate in the cytosol. phosphoribosylglycinamide formyltransferase, irreversible (EC 2.1.2.2), encoded by 1005553.3.3390_3.peg. MetaNetX MNXR2551.
- ATP + N2-Formyl-N1-(5-phospho-D-ribosyl)glycinamide + L-glutamine + H2O -> ADP + 2-(Formamido)-N1-(5-phospho-D-ribosyl)acetamidine + L-glutamate + H+ + phosphate in the cytosol. Phosphoribosylformylglycinamidine Synthase (EC 6.3.5.3), encoded by 1005553.3.3457_5_6.peg or 1005553.3.3457_5_6.peg. MetaNetX MNXR103165.
- ATP + 2-(Formamido)-N1-(5-phospho-D-ribosyl)acetamidine -> ADP + 5-amino-1-(5-phospho-D-ribosyl)imidazole + 2 H+ + phosphate in the cytosol. phosphoribosylaminoimidazole synthase (EC 6.3.3.1), encoded by 1005553.3.3389_8.peg. MetaNetX MNXR103157.
- 5-amino-1-(5-phospho-D-ribosyl)imidazole + ATP + Bicarbonate -> 5-amino-1-(5-phospho-D-ribosyl)imidazole-4-carboxylate + ADP + H+ + phosphate in the cytosol. Phosphoribosylaminoimidazole carboxylase (EC 4.1.1.21), encoded by 1005553.3.732_15.peg. MetaNetX MNXR79878.
- 5-amino-1-(5-phospho-D-ribosyl)imidazole-4-carboxylate + L-aspartate + ATP -> (S)-2-[5-Amino-1-(5-phospho-D-ribosyl)imidazole-4-carboxamido]succinate + ADP + H+ + phosphate in the cytosol. phosphoribosylaminoimidazolesuccinocarboxamide synthase (EC 6.3.2.6), encoded by 1005553.3.3365_10.peg. MetaNetX MNXR103158.
- ATP + Formate + N1-(5-Phospho-D-ribosyl)glycinamide -> ADP + N2-Formyl-N1-(5-phospho-D-ribosyl)glycinamide + H+ + phosphate in the cytosol. GAR transformylase-T (EC 2.1.2.-), encoded by WP_000173471.1 or ECEC1869_RS13605. MetaNetX MNXR2552.
- ATP + Inosine -> ADP + H+ + IMP in the cytosol. Insosine Kinase (EC 2.7.1.73), encoded by ECEC1869_RS22250. Rhea 21143; KEGG R01131; MetaNetX MNXR100845.

Genes: WP_000423729.1, ECEC1869_RS17595, 1005553.3.5064_12.peg, 1005553.3.732_15.peg, 1005553.3.3390_3.peg, WP_000173471.1, ECEC1869_RS13605, 1005553.3.3155.peg, ECEC1869_RS22250, 1005553.3.5063.peg, 1005553.3.3389_8.peg, 1005553.3.3365_10.peg, 1005553.3.3457_5_6.peg